NT5008 (franciscozorrilla/melanie_screen_GEMs): Xylan Metabolism
Organism: an organism or community that the file does not name
4 reactions and 2 genes.
The model file names no subsystems; reactions are grouped by the subsystem or pathway that their identifiers have in BiGG, VMH, KEGG or MetaCyc, so a group may be only a fragment of its pathway.

1. Alpha-glucuronidase, de-branching xylan (GLCURS1)
   H2O + Xylan (4 backbone units, 1 glcur side chain) <=> D-Glucuronate + Xylotetraose  (cytosol)

2. Exo-xylosidase (XYLOS1)
   3 H2O + Xylotetraose <=> 4 D-Xylose  (cytosol)
   Genes: NZ_AAXG02000006_1_61 or NZ_AAXG02000010_1_189

3. Exo-xylosidase (XYLOS2)
   2 H2O + Xylotriose <=> 3 D-Xylose  (cytosol)
   Genes: NZ_AAXG02000006_1_61 or NZ_AAXG02000010_1_189

4. Exo-xylosidase (XYLOS3)
   H2O + Xylobiose <=> 2 D-Xylose  (cytosol)
   Genes: NZ_AAXG02000006_1_61 or NZ_AAXG02000010_1_189

Genes: NZ_AAXG02000006_1_61, NZ_AAXG02000010_1_189